Organism: Bos taurus
Category: Metabolic
Propagated by homology from PW043803

## Summary
A triglyceride (TG, triacylglycerol, TAG, or triacylglyceride) is an ester derived from glycerol and three fatty acids. Triglycerides are the main constituents of body fat in humans and other animals, as well as vegetable fat. They are also present in the blood to enable the bidirectional transference of adipose fat and blood glucose from the liver, and are a major component of human skin oils. (Wikipedia) De novo biosynthesis of triglycerides is also known as the phosphatidic acid pathway, and it is mainly associated with the liver and adipose tissue. All membrane-localized enzymes are coloured dark green in the image. First, dihydroxyacetone phosphate (or glycerone phosphate) from glycolysis is used by the cytosolic enzyme glycerol-3-phosphate dehydrogenase [NAD(+)] to synthesize sn-glycerol 3-phosphate. Second, the mitochondrial outer membrane enzyme glycerol-3-phosphate acyltransferase esterifies an acyl-group to the sn-1 position of sn-glycerol 3-phosphate to form 1-acyl-sn-glycerol 3-phosphate (lysophosphatidic acid or LPA). The next three steps are localized to the endoplasmic reticulum membrane. The enzyme 1-acyl-sn-glycerol-3-phosphate acyltransferase converts LPA into phosphatidic acid (1,2-diacyl-sn-glycerol 3-phosphate) by esterifying an acyl-group to the sn-2 position of the glycerol backbone. Next, magnesium-dependent phosphatidate phosphatase catalyzes the conversion of phosphatidic acid into diacylglycerol. Last, the enzyme diacylglycerol O-acyltransferase synthesizes triacylglycerol from diacylglycerol and a fatty acyl-CoA.

## Proteins
Glycerol-3-phosphate dehydrogenase [NAD(+)], cytoplasmic (GPD1, Q5EA88)

## Metabolites
Anteisoheptadecanoyl-CoA; Anteisopentadecanoyl-CoA; Coenzyme A; DG(i-24:0/a-17:0/0:0); Dihydroxyacetone phosphate; Glycerol 3-phosphate; Hydrogen Ion; Isotetracosanoyl-CoA; LysoPA(i-24:0/0:0); NAD; NADH; PA(i-24:0/a-17:0); Phosphate; TG(i-24:0/a-17:0/a-15:0); Water

## Reactions among these elements
1. Dihydroxyacetone phosphate + NADH => Glycerol 3-phosphate + NAD; enzyme: Glycerol-3-phosphate dehydrogenase [NAD(+)], cytoplasmic (GPD1)
2. Isotetracosanoyl-CoA + Glycerol 3-phosphate => Coenzyme A + LysoPA(i-24:0/0:0); enzyme: Glycerol-3-phosphate acyltransferase (GNPAT)
3. LysoPA(i-24:0/0:0) + Anteisoheptadecanoyl-CoA => Coenzyme A + PA(i-24:0/a-17:0); enzyme: 1-Acyl-sn-glycerol-3-phosphate acyltransferase (AGPAT1)
4. PA(i-24:0/a-17:0) + Water => DG(i-24:0/a-17:0/0:0) + Phosphate; enzyme: Phosphatidate phosphatase
5. DG(i-24:0/a-17:0/0:0) + Anteisopentadecanoyl-CoA => TG(i-24:0/a-17:0/a-15:0) + Coenzyme A; enzyme: Diacylglycerol O-acyltransferase

Pathway: De Novo Triacylglycerol Biosynthesis TG(i-24:0/a-17:0/a-15:0) (PW167721)